model_updatedBiggDatabase (BioSystemsUM/bit-analysis): Reactions with no subsystem (part 2 of 4)
Organism: an organism or community that the file does not name
621 reactions and 413 genes.

reaction | equation | compartment | EC | gene rule | PMID
h2o c+2.0nad c+uacmam c→3.0h c+2.0nadh c+uacmamu c | uacmam c UDP-N-acetyl-D-mannosamine + 2 nad c Nicotinamide adenine dinucleotide + h2o c H2O H2O -> 3 h c H+ + 2 nadh c Nicotinamide adenine dinucleotide - reduced + uacmamu c UDP-N-acetyl-D-mannosaminouronate | cytosol | 1.1.1.336 | NP_214836 | -
h c+malACP c→acACP c+co2 c | h c H+ + malACP c Malonyl-[acyl-carrier protein] -> co2 c CO2 CO2 + acACP c Acetyl-ACP | cytosol | 4.1.1.87 | NP_216761 | -
cddec5eACP c+h c+malACP c→3ocmrs7eACP c+ACP c+co2 c | h c H+ + malACP c Malonyl-[acyl-carrier protein] + cddec5eACP c Cis-dodec-5-enoyl-[acyl-carrier protein] (n-C12:1) -> co2 c CO2 CO2 + ACP c Acyl carrier protein + 3ocmrs7eACP c 3-oxo-cis-myristol-7-eoyl-[acyl-carrier protein] | cytosol | 2.3.1.41 | NP_216761 | -
3ocmrs7eACP c+h c+nadph c→3hcmrs7eACP c+nadp c | h c H+ + nadph c Nicotinamide adenine dinucleotide phosphate - reduced + 3ocmrs7eACP c 3-oxo-cis-myristol-7-eoyl-[acyl-carrier protein] -> 3hcmrs7eACP c (R)-3-hydroxy-cis-myristol-7-eoyl-[acyl-carrier protein] + nadp c Nicotinamide adenine dinucleotide phosphate | cytosol | 1.1.1.100 | NP_215279 or NP_217373 or NP_215999 or NP_215442 or NP_218047 or NP_215201 or YP_177905 or NP_215283 or NP_215866 or NP_216457 or NP_216444 or NP_218065 or NP_218076 or NP_218066 or NP_214662 or NP_217266 or NP_216518 | -
3opalmACP c+h c+nadph c⇌3hpalmACP c+nadp c | h c H+ + nadph c Nicotinamide adenine dinucleotide phosphate - reduced + 3opalmACP c 3-Oxohexadecanoyl-[acyl-carrier protein] <-> 3hpalmACP c R-3-hydroxypalmitoyl-[acyl-carrier protein] + nadp c Nicotinamide adenine dinucleotide phosphate | cytosol | 1.1.1.100, 2.3.1.86, 2.3.1.85 | NP_215279 or NP_217373 or NP_215999 or NP_215442 or NP_218047 or NP_215201 or YP_177905 or NP_215283 or NP_215866 or NP_216457 or NP_216444 or NP_218065 or NP_218076 or NP_218066 or NP_214662 or NP_217266 or NP_216518 | -
3odecACP c+h c+nadph c⇌3hdecACP c+nadp c | h c H+ + nadph c Nicotinamide adenine dinucleotide phosphate - reduced + 3odecACP c 3-Oxodecanoyl-[acyl-carrier protein] <-> nadp c Nicotinamide adenine dinucleotide phosphate + 3hdecACP c (R)-3-Hydroxydecanoyl-[acyl-carrier protein] | cytosol | 1.1.1.100, 2.3.1.86, 2.3.1.85 | NP_215279 or NP_217373 or NP_215999 or NP_215442 or NP_218047 or NP_215201 or YP_177905 or NP_215283 or NP_215866 or NP_216457 or NP_216444 or NP_218065 or NP_218076 or NP_218066 or NP_214662 or NP_217266 or NP_216518 | -
acald c+h2o c+nadp c→ac c+2.0h c+nadph c | acald c Acetaldehyde + nadp c Nicotinamide adenine dinucleotide phosphate + h2o c H2O H2O -> ac c Acetate + 2 h c H+ + nadph c Nicotinamide adenine dinucleotide phosphate - reduced | cytosol | 1.2.1.5, 1.2.1.4 | NP_215267 or YP_177953 or NP_214972 or NP_214737 or NP_215282 or NP_214748 or NP_216247 or NP_217374 | -
h c+ocACP c→ACP c+octapb c | ocACP c Octanoyl-ACP (n-C8:0ACP) + h c H+ -> ACP c Acyl carrier protein + octapb c Octanoate (protein bound) | cytosol | - | NP_216733 | -
h c+h2mb4p c+nadh c→dmpp c+h2o c+nad c | h c H+ + nadh c Nicotinamide adenine dinucleotide - reduced + h2mb4p c 1-hydroxy-2-methyl-2-(E)-butenyl 4-diphosphate -> nad c Nicotinamide adenine dinucleotide + dmpp c Dimethylallyl diphosphate + h2o c H2O H2O | cytosol | 1.17.1.2 | YP_177967 or YP_177788 | -
ipdp c⇌dmpp c | ipdp c Isopentenyl diphosphate <-> dmpp c Dimethylallyl diphosphate | cytosol | 5.3.3.2 | NP_216261 | -
3hodcoa c+nad c→3ohodcoa c+h c+nadh c | nad c Nicotinamide adenine dinucleotide + 3hodcoa c (S)-3-Hydroxyoctadecanoyl-CoA -> h c H+ + nadh c Nicotinamide adenine dinucleotide - reduced + 3ohodcoa c 3-Oxooctadecanoyl-CoA | cytosol | 1.1.1.35 | NP_215375 | -
3ohodcoa c+h c+nadh c⇌3hodcoa c+nad c | h c H+ + nadh c Nicotinamide adenine dinucleotide - reduced + 3ohodcoa c 3-Oxooctadecanoyl-CoA <-> nad c Nicotinamide adenine dinucleotide + 3hodcoa c (S)-3-Hydroxyoctadecanoyl-CoA | cytosol | 1.1.1.35 | NP_215375 | -
3hodcoa c⇌h2o c+od2coa c | 3hodcoa c (S)-3-Hydroxyoctadecanoyl-CoA <-> od2coa c Trans-Octadec-2-enoyl-CoA + h2o c H2O H2O | cytosol | 4.2.1.134, 4.2.1.17 | NP_215375 | -
odecoa c⇌od2coa c | odecoa c Octadecenoyl-CoA (n-C18:1CoA) <-> od2coa c Trans-Octadec-2-enoyl-CoA | cytosol | 5.3.3.8 | NP_215375 | -
3c2hmp c+nad c→3c4mop c+h c+nadh c | 3c2hmp c 3-Carboxy-2-hydroxy-4-methylpentanoate + nad c Nicotinamide adenine dinucleotide -> h c H+ + nadh c Nicotinamide adenine dinucleotide - reduced + 3c4mop c 3-Carboxy-4-methyl-2-oxopentanoate | cytosol | 1.1.1.85 | NP_217511 | -
2.0h c+2.0o2s c⇌h2o2 c+o2 c | 2 h c H+ + 2 o2s c Superoxide anion -> h2o2 c Hydrogen peroxide + o2 c O2 O2 | cytosol | 1.15.1.1 | NP_218363 | - Closed in the default model.
2.0h2o2 c→2.0h2o c+o2 c | 2 h2o2 c Hydrogen peroxide -> 2 h2o c H2O H2O + o2 c O2 O2 | cytosol | 1.11.1.6, 1.11.1.21 | NP_216424 | -
o2 c+pdx5p c⇌h2o2 c+pydx5p c | pdx5p c Pyridoxine 5'-phosphate + o2 c O2 O2 <-> h2o2 c Hydrogen peroxide + pydx5p c Pyridoxal 5'-phosphate | cytosol | 1.4.3.5 | NP_217123 | -
ala L c+pydx5p c→pyam5p c+pyr c | pydx5p c Pyridoxal 5'-phosphate + ala L c L-Alanine -> pyam5p c Pyridoxamine 5'-phosphate + pyr c Pyruvate | cytosol | - | YP_177787 or NP_214584 | -
h2o c+o2 c+pyam5p c→h2o2 c+nh4 c+pydx5p c | pyam5p c Pyridoxamine 5'-phosphate + h2o c H2O H2O + o2 c O2 O2 -> h2o2 c Hydrogen peroxide + pydx5p c Pyridoxal 5'-phosphate + nh4 c Ammonium | cytosol | 1.4.3.5 | NP_217123 | -
atp c+nh4 c+utp c→adp c+ctp c+2.0h c+pi c | utp c UTP C9H11N2O15P3 + atp c ATP C10H12N5O13P3 + nh4 c Ammonium -> pi c Phosphate + adp c ADP C10H12N5O10P2 + 2 h c H+ + ctp c CTP C9H12N3O14P3 | cytosol | 6.3.4.2 | NP_216215 | -
ctp c+trdrd c→dctp c+h2o c+trdox c | ctp c CTP C9H12N3O14P3 + trdrd c Reduced thioredoxin -> dctp c DCTP C9H12N3O13P3 + trdox c Oxidized thioredoxin + h2o c H2O H2O | cytosol | 1.17.4.2 | NP_217568 | -
h c+nadph c+trdox c→nadp c+trdrd c | h c H+ + nadph c Nicotinamide adenine dinucleotide phosphate - reduced + trdox c Oxidized thioredoxin -> nadp c Nicotinamide adenine dinucleotide phosphate + trdrd c Reduced thioredoxin | cytosol | 1.6.4.5, 1.8.1.9 | NP_218430 | -
trdrd c+utp c→dutp c+h2o c+trdox c | utp c UTP C9H11N2O15P3 + trdrd c Reduced thioredoxin -> trdox c Oxidized thioredoxin + dutp c DUTP C9H11N2O14P3 + h2o c H2O H2O | cytosol | 1.17.4.2 | NP_217568 | -
adp c+trdrd c→dadp c+h2o c+trdox c | adp c ADP C10H12N5O10P2 + trdrd c Reduced thioredoxin -> trdox c Oxidized thioredoxin + dadp c DADP C10H12N5O9P2 + h2o c H2O H2O | cytosol | 1.17.4.1 | YP_177921 and YP_177853 and NP_217567 | -
atp c+dadp c⇌adp c+datp c | dadp c DADP C10H12N5O9P2 + atp c ATP C10H12N5O13P3 <-> adp c ADP C10H12N5O10P2 + datp c DATP C10H12N5O12P3 | cytosol | 2.7.4.6 | NP_216961 | -
datp c+gmp c⇌dadp c+gdp c | gmp c GMP C10H12N5O8P + datp c DATP C10H12N5O12P3 <-> gdp c GDP C10H12N5O11P2 + dadp c DADP C10H12N5O9P2 | cytosol | 2.7.4.8 | NP_215905 | -
gdp c+trdrd c→dgdp c+h2o c+trdox c | gdp c GDP C10H12N5O11P2 + trdrd c Reduced thioredoxin -> trdox c Oxidized thioredoxin + dgdp c DGDP C10H12N5O10P2 + h2o c H2O H2O | cytosol | 1.17.4.1 | YP_177921 and YP_177853 and NP_217567 | -
atp c+dgdp c⇌adp c+dgtp c | dgdp c DGDP C10H12N5O10P2 + atp c ATP C10H12N5O13P3 <-> adp c ADP C10H12N5O10P2 + dgtp c DGTP C10H12N5O13P3 | cytosol | 2.7.4.6 | NP_216961 | -
atp c+dgmp c⇌adp c+dgdp c | dgmp c DGMP C10H12N5O7P + atp c ATP C10H12N5O13P3 <-> adp c ADP C10H12N5O10P2 + dgdp c DGDP C10H12N5O10P2 | cytosol | 2.7.4.8, 2.7.4.12, 2.7.4.13 | NP_215905 | -
gtp c+trdrd c→dgtp c+h2o c+trdox c | gtp c GTP C10H12N5O14P3 + trdrd c Reduced thioredoxin -> dgtp c DGTP C10H12N5O13P3 + trdox c Oxidized thioredoxin + h2o c H2O H2O | cytosol | 1.17.4.2 | NP_217568 | -
trdrd c+udp c→dudp c+h2o c+trdox c | udp c UDP C9H11N2O12P2 + trdrd c Reduced thioredoxin -> dudp c DUDP C9H11N2O11P2 + trdox c Oxidized thioredoxin + h2o c H2O H2O | cytosol | 1.17.4.1 | YP_177921 and YP_177853 and NP_217567 | -
atp c+dump c⇌adp c+dudp c | dump c DUMP C9H11N2O8P + atp c ATP C10H12N5O13P3 <-> adp c ADP C10H12N5O10P2 + dudp c DUDP C9H11N2O11P2 | cytosol | 2.7.4.4, 2.7.4.9, 2.7.4.13 | NP_217399 | -
atp c+trdrd c→datp c+h2o c+trdox c | atp c ATP C10H12N5O13P3 + trdrd c Reduced thioredoxin -> datp c DATP C10H12N5O12P3 + trdox c Oxidized thioredoxin + h2o c H2O H2O | cytosol | 1.17.4.2 | NP_217568 | -
4ppan c+ctp c+cys L c→4ppcys c+cmp c+h c+ppi c | 4ppan c D-4'-Phosphopantothenate + ctp c CTP C9H12N3O14P3 + cys L c L-Cysteine -> h c H+ + cmp c CMP C9H12N3O8P + ppi c Diphosphate + 4ppcys c N-((R)-4-Phosphopantothenoyl)-L-cysteine | cytosol | 6.3.2.5 | NP_215907 | -
4ppcys c+h c→co2 c+pan4p c | h c H+ + 4ppcys c N-((R)-4-Phosphopantothenoyl)-L-cysteine -> pan4p c Pantetheine 4'-phosphate + co2 c CO2 CO2 | cytosol | 4.1.1.36 | NP_215907 | -
atp c+h c+pan4p c→dpcoa c+ppi c | pan4p c Pantetheine 4'-phosphate + h c H+ + atp c ATP C10H12N5O13P3 -> ppi c Diphosphate + dpcoa c Dephospho-CoA | cytosol | 2.7.7.3 | NP_217481 | -
h c+nadh c+t3c5ddeceACP c→cddec5eACP c+nad c | h c H+ + nadh c Nicotinamide adenine dinucleotide - reduced + t3c5ddeceACP c Trans-3-cis-5-dodecenoyl-[acyl-carrier protein] -> nad c Nicotinamide adenine dinucleotide + cddec5eACP c Cis-dodec-5-enoyl-[acyl-carrier protein] (n-C12:1) | cytosol | 1.3.1.9 | NP_216000 | -
gly c+nad c+thf c→co2 c+mlthf c+nadh c+nh4 c | gly c Glycine + nad c Nicotinamide adenine dinucleotide + thf c 5,6,7,8-Tetrahydrofolate -> nadh c Nicotinamide adenine dinucleotide - reduced + co2 c CO2 CO2 + mlthf c 5,10-Methylenetetrahydrofolate + nh4 c Ammonium | cytosol | 1.8.1.4, 1.4.4.2, 2.1.2.10 | NP_216727 and NP_217229 and NP_217820 and NP_216342 and YP_177756 and YP_177910 and NP_216348 and NP_214976 | -
dump c+mlthf c→dhf c+dtmp c | mlthf c 5,10-Methylenetetrahydrofolate + dump c DUMP C9H11N2O8P -> dtmp c DTMP C10H13N2O8P + dhf c 7,8-Dihydrofolate | cytosol | 2.1.1.45 | NP_217280 | -
dump c+mlthf c⇌dhf c+dtmp c | mlthf c 5,10-Methylenetetrahydrofolate + dump c DUMP C9H11N2O8P <-> dtmp c DTMP C10H13N2O8P + dhf c 7,8-Dihydrofolate | cytosol | 2.1.1.45 | NP_217280 | -
3mob c+h2o c+mlthf c→2dhp c+thf c | 3mob c 3-Methyl-2-oxobutanoate + mlthf c 5,10-Methylenetetrahydrofolate + h2o c H2O H2O -> thf c 5,6,7,8-Tetrahydrofolate + 2dhp c 2-Dehydropantoate | cytosol | 2.1.2.11 | NP_216741 | -
10fthf c+aicar c⇌fprica c+thf c | aicar c 5-Amino-1-(5-Phospho-D-ribosyl)imidazole-4-carboxamide + 10fthf c 10-Formyltetrahydrofolate <-> thf c 5,6,7,8-Tetrahydrofolate + fprica c 5-Formamido-1-(5-phospho-D-ribosyl)imidazole-4-carboxamide | cytosol | 2.1.2.3 | NP_215472 | -
h2o c+imp c⇌fprica c | imp c IMP C10H11N4O8P + h2o c H2O H2O <-> fprica c 5-Formamido-1-(5-phospho-D-ribosyl)imidazole-4-carboxamide | cytosol | 3.5.4.10, 2.1.2.3 | NP_215472 | -
ser L c+thf c⇌gly c+h2o c+mlthf c | thf c 5,6,7,8-Tetrahydrofolate + ser L c L-Serine <-> gly c Glycine + mlthf c 5,10-Methylenetetrahydrofolate + h2o c H2O H2O | cytosol | 2.1.2.1 | YP_177787 or NP_214584 | -
atp c+gly c+pram c⇌adp c+gar c+h c+pi c | gly c Glycine + pram c 5-Phospho-beta-D-ribosylamine + atp c ATP C10H12N5O13P3 <-> pi c Phosphate + adp c ADP C10H12N5O10P2 + h c H+ + gar c N1-(5-Phospho-D-ribosyl)glycinamide | cytosol | 6.3.4.13 | NP_215286 | -
h c+nadh c+2thdeacp c→nad c+hdeacp c | h c H+ + nadh c Nicotinamide adenine dinucleotide - reduced + 2thdeacp c Trans Hexadec 2 enoyl acyl carrier protein -> nad c Nicotinamide adenine dinucleotide + hdeacp c Hexadecanoyl acyl carrier protein | cytosol | - | NP_216000 | -
acald c+h2o c+nad c→ac c+2.0h c+nadh c | acald c Acetaldehyde + nad c Nicotinamide adenine dinucleotide + h2o c H2O H2O -> ac c Acetate + 2 h c H+ + nadh c Nicotinamide adenine dinucleotide - reduced | cytosol | 1.2.1.5, 1.2.1.3 | NP_215267 or YP_177953 or NP_214972 or NP_215703 or NP_214737 or NP_215282 or NP_214748 or NP_214661 or NP_216247 or NP_217374 | -
h c+nadh c+toct2eACP c→nad c+ocACP c | h c H+ + nadh c Nicotinamide adenine dinucleotide - reduced + toct2eACP c Trans-Oct-2-enoyl-[acyl-carrier protein] -> ocACP c Octanoyl-ACP (n-C8:0ACP) + nad c Nicotinamide adenine dinucleotide | cytosol | - | NP_216000 | -
2.0h2o c+nad c+pprdn c→h c+nadh c+5aptn c | nad c Nicotinamide adenine dinucleotide + pprdn c Piperideine + 2 h2o c H2O H2O -> h c H+ + nadh c Nicotinamide adenine dinucleotide - reduced + 5aptn c 5-Aminopentanoate | cytosol | - | NP_215265 or NP_215284 | -
h c+malACP c+ocACP c→3odecACP c+ACP c+co2 c | ocACP c Octanoyl-ACP (n-C8:0ACP) + h c H+ + malACP c Malonyl-[acyl-carrier protein] -> co2 c CO2 CO2 + ACP c Acyl carrier protein + 3odecACP c 3-Oxodecanoyl-[acyl-carrier protein] | cytosol | 2.3.1.86 | NP_216761 or NP_216762 | -
glx c+h c+nadh c→glyclt c+nad c | h c H+ + nadh c Nicotinamide adenine dinucleotide - reduced + glx c Glyoxylate -> nad c Nicotinamide adenine dinucleotide + glyclt c Glycolate C2H3O3 | cytosol | 1.1.1.79, 1.1.1.29, 1.1.1.26 | NP_215242 | -
h2o c+lald L c+nad c→2.0h c+lac L c+nadh c | nad c Nicotinamide adenine dinucleotide + lald L c L-Lactaldehyde + h2o c H2O H2O -> 2 h c H+ + nadh c Nicotinamide adenine dinucleotide - reduced + lac L c L-Lactate | cytosol | 1.2.1.22 | NP_215267 or YP_177953 or NP_214972 or NP_215703 or NP_214737 or NP_215282 or NP_214748 or NP_216247 or NP_217374 | -
5.0h c+3.0nadh c+no2 c→2.0h2o c+3.0nad c+nh4 c | 5 h c H+ + 3 nadh c Nicotinamide adenine dinucleotide - reduced + no2 c Nitrite -> 3 nad c Nicotinamide adenine dinucleotide + 2 h2o c H2O H2O + nh4 c Ammonium | cytosol | 1.7.1.15, 1.7.1.4 | NP_214767 and NP_214766 | -
glyald c+h c+nadh c⇌glyc c+nad c | h c H+ + nadh c Nicotinamide adenine dinucleotide - reduced + glyald c D-Glyceraldehyde <-> glyc c Glycerol + nad c Nicotinamide adenine dinucleotide | cytosol | 1.1.1.72, 1.1.1.21 | NP_216411 or NP_216775 | -
atp c+glyc c→adp c+glyc3p c+h c | glyc c Glycerol + atp c ATP C10H12N5O13P3 -> adp c ADP C10H12N5O10P2 + h c H+ + glyc3p c Glycerol 3-phosphate | cytosol | 2.7.1.30 | NP_218213 | -
h c+oxalcoa c→co2 c+forcoa c | h c H+ + oxalcoa c Oxalyl-CoA -> co2 c CO2 CO2 + forcoa c Formyl-CoA(4-) | cytosol | 4.1.1.8 | NP_214632 or NP_216336 or YP_177917 | -
2dhguln c+h c+nadph c→glcn c+nadp c | h c H+ + nadph c Nicotinamide adenine dinucleotide phosphate - reduced + 2dhguln c 2-Dehydro-L-gulonate -> glcn c D-Gluconate + nadp c Nicotinamide adenine dinucleotide phosphate | cytosol | - | NP_215242 | -
h c+nadph c+tmrs2eACP c→myrsACP c+nadp c | h c H+ + nadph c Nicotinamide adenine dinucleotide phosphate - reduced + tmrs2eACP c Trans-Tetradec-2-enoyl-[acyl-carrier protein] -> nadp c Nicotinamide adenine dinucleotide phosphate + myrsACP c Myristoyl-ACP (n-C14:0ACP) | cytosol | 2.3.1.86 | NP_216000 | -
h c+malACP c+myrsACP c→3opalmACP c+ACP c+co2 c | h c H+ + malACP c Malonyl-[acyl-carrier protein] + myrsACP c Myristoyl-ACP (n-C14:0ACP) -> co2 c CO2 CO2 + 3opalmACP c 3-Oxohexadecanoyl-[acyl-carrier protein] + ACP c Acyl carrier protein | cytosol | 2.3.1.86 | NP_216761 or NP_216762 | -
adn c+h c+h2o c→ins c+nh4 c | h c H+ + adn c Adenosine + h2o c H2O H2O -> ins c Inosine + nh4 c Ammonium | cytosol | 3.5.4.4 | NP_218269 or NP_217830 | -
h2o c+ins c→hxan c+rib D c | ins c Inosine + h2o c H2O H2O -> rib D c D-Ribose + hxan c Hypoxanthine | cytosol | 3.2.2.1, 3.2.2.2, 3.2.2.8 | NP_217910 | -
hxan c+prpp c→imp c+ppi c | prpp c 5-Phospho-alpha-D-ribose 1-diphosphate + hxan c Hypoxanthine -> imp c IMP C10H11N4O8P + ppi c Diphosphate | cytosol | 2.4.2.8 | NP_218141 | -
h2o c+imp c+nad c→h c+nadh c+xmp c | imp c IMP C10H11N4O8P + nad c Nicotinamide adenine dinucleotide + h2o c H2O H2O -> h c H+ + nadh c Nicotinamide adenine dinucleotide - reduced + xmp c Xanthosine 5'-phosphate | cytosol | 1.1.1.205 | NP_216359 or NP_217928 | -
gmeACP c+h c+malACP c→ACP c+co2 c+opmeACP c | h c H+ + malACP c Malonyl-[acyl-carrier protein] + gmeACP c Glutaryl-[acyl-carrier protein] methyl ester -> co2 c CO2 CO2 + ACP c Acyl carrier protein + opmeACP c 3-Oxo-pimeloyl-[acyl-carrier protein] methyl ester | cytosol | - | NP_216761 | -
h c+nadph c+opmeACP c→hpmeACP c+nadp c | h c H+ + nadph c Nicotinamide adenine dinucleotide phosphate - reduced + opmeACP c 3-Oxo-pimeloyl-[acyl-carrier protein] methyl ester -> nadp c Nicotinamide adenine dinucleotide phosphate + hpmeACP c 3-Hydroxypimeloyl-[acyl-carrier protein] methyl ester | cytosol | - | NP_215279 or NP_217373 or NP_215999 or NP_215442 or NP_218047 or NP_215201 or YP_177905 or NP_215283 or NP_215866 or NP_216457 or NP_216444 or NP_218065 or NP_218076 or NP_218066 or NP_214662 or NP_217266 or NP_216518 | -
h c+nadph c+t3c9palmeACP c→hdeACP c+nadp c | h c H+ + nadph c Nicotinamide adenine dinucleotide phosphate - reduced + t3c9palmeACP c Trans-3-cis-9-palmitoleoyl-[acyl-carrier protein] -> hdeACP c Cis-hexadec-9-enoyl-[acyl-carrier protein] (n-C16:1) + nadp c Nicotinamide adenine dinucleotide phosphate | cytosol | 1.3.1.10 | NP_216000 | -
acgam1p c+h c+utp c→ppi c+uacgam c | utp c UTP C9H11N2O15P3 + h c H+ + acgam1p c N-Acetyl-D-glucosamine 1-phosphate -> uacgam c UDP-N-acetyl-D-glucosamine + ppi c Diphosphate | cytosol | 2.7.7.23 | NP_215534 | -
uacgam c+uagmda c→h c+uaagmda c+udp c | uacgam c UDP-N-acetyl-D-glucosamine + uagmda c Undecaprenyl-diphospho-N-acetylmuramoyl-L-alanyl-D-glutamyl-meso-2,6-diaminopimeloyl-D-alanyl-D-alanine -> uaagmda c Undecaprenyl-diphospho-N-acetylmuramoyl-(N-acetylglucosamine)-L-ala-D-glu-meso-2,6-diaminopimeloyl-D-ala-D-ala + h c H+ + udp c UDP C9H11N2O12P2 | cytosol | 2.4.1.227 | NP_216669 | -
h c+nadh c+sucsal c⇌ghb c+nad c | sucsal c Succinic semialdehyde + h c H+ + nadh c Nicotinamide adenine dinucleotide - reduced <-> ghb c Gamma-hydroxybutyrate + nad c Nicotinamide adenine dinucleotide | cytosol | 1.1.1.61 | NP_215265 | -
nad c+btd RR c⇌h c+nadh c+actn R c | nad c Nicotinamide adenine dinucleotide + btd_RR_c_ R R 2 3 Butanediol C4H10O2 <-> actn R c R Acetoin C4H8O2 + h c H+ + nadh c Nicotinamide adenine dinucleotide - reduced | cytosol | 1.1.1.4 | NP_218243 | -
nad c+actn R c→h c+nadh c+diact c | actn R c R Acetoin C4H8O2 + nad c Nicotinamide adenine dinucleotide -> diact_c_Diacetyl C4H6O2 + h c H+ + nadh c Nicotinamide adenine dinucleotide - reduced | cytosol | 1.1.1.303 | NP_217373 or NP_215999 or NP_217601 or NP_215442 or NP_218047 or NP_215201 or YP_177905 or NP_215283 or NP_215866 or NP_216457 or NP_216444 or NP_218065 or NP_218076 or NP_215761 or NP_217266 or NP_216518 | -
but2eACP c+h c+nadph c→butACP c+nadp c | h c H+ + nadph c Nicotinamide adenine dinucleotide phosphate - reduced + but2eACP c But-2-enoyl-[acyl-carrier protein] -> nadp c Nicotinamide adenine dinucleotide phosphate + butACP c Butyryl-ACP (n-C4:0ACP) | cytosol | 2.3.1.86 | NP_216000 | -
h c+nadph c+uaccg c→nadp c+uamr c | h c H+ + nadph c Nicotinamide adenine dinucleotide phosphate - reduced + uaccg c UDP-N-acetyl-3-O-(1-carboxyvinyl)-D-glucosamine -> uamr c UDP-N-acetylmuramate + nadp c Nicotinamide adenine dinucleotide phosphate | cytosol | 1.3.1.98 | NP_214996 | -
LalaDgluMdap c+atp c+uamr c→adp c+h c+pi c+ugmd c | uamr c UDP-N-acetylmuramate + LalaDgluMdap c L-alanine-D-glutamate-meso-2,6-diaminoheptanedioate + atp c ATP C10H12N5O13P3 -> pi c Phosphate + adp c ADP C10H12N5O10P2 + h c H+ + ugmd c UDP-N-acetylmuramoyl-L-alanyl-D-gamma-glutamyl-meso-2,6-diaminopimelate | cytosol | - | NP_216668 | -
2cpr5p c+h c→3ig3p c+co2 c+h2o c | 2cpr5p c 1-(2-Carboxyphenylamino)-1-deoxy-D-ribulose 5-phosphate + h c H+ -> co2 c CO2 CO2 + 3ig3p c C'-(3-Indolyl)-glycerol 3-phosphate + h2o c H2O H2O | cytosol | 4.1.1.48 | NP_216127 | -
3ig3p c+ser L c→g3p c+h2o c+trp L c | ser L c L-Serine + 3ig3p c C'-(3-Indolyl)-glycerol 3-phosphate -> g3p c Glyceraldehyde 3-phosphate + trp L c L-Tryptophan + h2o c H2O H2O | cytosol | 4.2.1.20 | NP_216128 and NP_216129 | -
e4p c+xu5p D c⇌f6p c+g3p c | xu5p D c D-Xylulose 5-phosphate + e4p c D-Erythrose 4-phosphate <-> g3p c Glyceraldehyde 3-phosphate + f6p c D-Fructose 6-phosphate | cytosol | 2.2.1.1 | NP_215965 | -
f6p c+gln L c→gam6p c+glu L c | f6p c D-Fructose 6-phosphate + gln L c L-Glutamine -> gam6p c D-Glucosamine 6-phosphate + glu L c L-Glutamate | cytosol | 2.6.1.16 | NP_217953 | -
gam1p c⇌gam6p c | gam1p c D-Glucosamine 1-phosphate <-> gam6p c D-Glucosamine 6-phosphate | cytosol | 5.4.2.10 | NP_217774 or NP_217958 | -
glu L c+h c→4abut c+co2 c | h c H+ + glu L c L-Glutamate -> 4abut c 4-Aminobutanoate + co2 c CO2 CO2 | cytosol | 4.1.1.15 | NP_217949 | -
atp c+glu L c+trnaglu c→amp c+glutrna c+ppi c | trnaglu c TRNA (Glu) + glu L c L-Glutamate + atp c ATP C10H12N5O13P3 -> amp c AMP C10H12N5O7P + ppi c Diphosphate + glutrna c L-Glutamyl-tRNA(Glu) | cytosol | 6.1.1.17, 6.1.1.24 | YP_177915 | -
glutrna c+h c+nadph c→glu1sa c+nadp c+trnaglu c | h c H+ + nadph c Nicotinamide adenine dinucleotide phosphate - reduced + glutrna c L-Glutamyl-tRNA(Glu) -> trnaglu c TRNA (Glu) + nadp c Nicotinamide adenine dinucleotide phosphate + glu1sa c L-Glutamate 1-semialdehyde | cytosol | 1.2.1.70 | NP_215023 | -
glu1sa c⇌5aop c | glu1sa c L-Glutamate 1-semialdehyde <-> 5aop c 5-Amino-4-oxopentanoate | cytosol | 5.4.3.8 | NP_215038 | -
2.05aop c→h c+2.0h2o c+ppbng c | 2 5aop c 5-Amino-4-oxopentanoate -> h c H+ + ppbng c Porphobilinogen + 2 h2o c H2O H2O | cytosol | 4.2.1.24 | NP_215026 | -
gdpofuc c+h c+nadph c→gdpfuc c+nadp c | gdpofuc c GDP-4-oxo-L-fucose + h c H+ + nadph c Nicotinamide adenine dinucleotide phosphate - reduced -> nadp c Nicotinamide adenine dinucleotide phosphate + gdpfuc c GDP-L-fucose | cytosol | 1.1.1.271 | NP_216028 | -
h c+mmcoa S c→co2 c+ppcoa c | h c H+ + mmcoa S c (S)-Methylmalonyl-CoA -> co2 c CO2 CO2 + ppcoa c Propanoyl-CoA | cytosol | 4.1.1.41, 4.1.1.9 | NP_215586 or NP_218033 | -
pi c+ppcoa c→coa c+ppap c | pi c Phosphate + ppcoa c Propanoyl-CoA -> ppap c Propanoyl phosphate + coa c Coenzyme A | cytosol | 2.3.1.8, 2.3.1.222 | NP_214922 | -
atp c+coa c+glutar c→adp c+pi c+glutcoa c | glutar c Glutarate + atp c ATP C10H12N5O13P3 + coa c Coenzyme A -> pi c Phosphate + adp c ADP C10H12N5O10P2 + glutcoa c Glutaryl-CoA mitochondria | cytosol | 6.2.1.6 | NP_215467 | -
csn c+r1p c⇌cytd c+pi c | csn c Cytosine + r1p c Alpha-D-Ribose 1-phosphate <-> pi c Phosphate + cytd c Cytidine | cytosol | 2.4.2.2 | NP_217831 | -
cytd c+h c+h2o c→nh4 c+uri c | h c H+ + cytd c Cytidine + h2o c H2O H2O -> uri c Uridine + nh4 c Ammonium | cytosol | 3.5.4.5 | NP_217832 | -
h2o c+uri c→rib D c+ura c | uri c Uridine + h2o c H2O H2O -> rib D c D-Ribose + ura c Uracil | cytosol | 3.2.2.3 | NP_217910 | -
atp c+rib D c→adp c+h c+r5p c | rib D c D-Ribose + atp c ATP C10H12N5O13P3 -> r5p c Alpha-D-Ribose 5-phosphate + adp c ADP C10H12N5O10P2 + h c H+ | cytosol | 2.7.1.15 | NP_216952 | -
cdec3eACP c+h c+malACP c→3ocddec5eACP c+ACP c+co2 c | h c H+ + malACP c Malonyl-[acyl-carrier protein] + cdec3eACP c Cis-dec-3-enoyl-[acyl-carrier protein] (n-C10:1) -> co2 c CO2 CO2 + ACP c Acyl carrier protein + 3ocddec5eACP c 3-oxo-cis-dodec-5-enoyl-[acyl-carrier protein] | cytosol | 2.3.1.41 | NP_216761 | -
3ocddec5eACP c+h c+nadph c→3hcddec5eACP c+nadp c | h c H+ + nadph c Nicotinamide adenine dinucleotide phosphate - reduced + 3ocddec5eACP c 3-oxo-cis-dodec-5-enoyl-[acyl-carrier protein] -> nadp c Nicotinamide adenine dinucleotide phosphate + 3hcddec5eACP c (R)-3-hydroxy-cis-dodec-5-enoyl-[acyl-carrier protein] | cytosol | 1.1.1.100 | NP_215279 or NP_217373 or NP_215999 or NP_215442 or NP_218047 or NP_215201 or YP_177905 or NP_215283 or NP_215866 or NP_216457 or NP_216444 or NP_218065 or NP_218076 or NP_218066 or NP_214662 or NP_217266 or NP_216518 | -
dhor S c+h2o c⇌cbasp c+h c | dhor S c (S)-Dihydroorotate + h2o c H2O H2O <-> h c H+ + cbasp c N-Carbamoyl-L-aspartate | cytosol | 3.5.2.3 | NP_215897 | -
h c+hexacp c+malacp c→co2 c+3oxocacp c+acp c | h c H+ + hexacp c Hexanoyl acyl carrier protein + malacp_c_Malonyl acyl carrier protein -> co2 c CO2 CO2 + 3oxocacp c 3 Oxooctanoyl acyl carrier protein + acp c Acyl carrier Protein | cytosol | - | NP_216761 or NP_216762 | -
h c+nadph c+3oxocacp c→nadp c+3hocacp c | h c H+ + nadph c Nicotinamide adenine dinucleotide phosphate - reduced + 3oxocacp c 3 Oxooctanoyl acyl carrier protein -> nadp c Nicotinamide adenine dinucleotide phosphate + 3hocacp c 3 Hydroxyoctanoyl acyl carrier protein | cytosol | - | NP_215279 or NP_217373 or NP_215999 or NP_215442 or NP_218047 or NP_215201 or YP_177905 or NP_215283 or NP_216230 or NP_215660 or NP_215866 or NP_216457 or NP_216444 or NP_218065 or NP_218076 or NP_218066 or NP_214662 or NP_217266 | -
25dkglcn c+h c+nadph c→2dhguln c+nadp c | 25dkglcn c 2,5-diketo-D-gluconate + h c H+ + nadph c Nicotinamide adenine dinucleotide phosphate - reduced -> nadp c Nicotinamide adenine dinucleotide phosphate + 2dhguln c 2-Dehydro-L-gulonate | cytosol | - | NP_217487 | -
2dhguln c+h c+nadph c→idon L c+nadp c | h c H+ + nadph c Nicotinamide adenine dinucleotide phosphate - reduced + 2dhguln c 2-Dehydro-L-gulonate -> nadp c Nicotinamide adenine dinucleotide phosphate + idon L c L-Idonate | cytosol | - | NP_215242 | -
2dhguln c+h c+nadh c→idon L c+nad c | h c H+ + nadh c Nicotinamide adenine dinucleotide - reduced + 2dhguln c 2-Dehydro-L-gulonate -> nad c Nicotinamide adenine dinucleotide + idon L c L-Idonate | cytosol | - | NP_215242 | -
chol c+nad c→betald c+h c+nadh c | nad c Nicotinamide adenine dinucleotide + chol c Choline C5H14NO -> h c H+ + nadh c Nicotinamide adenine dinucleotide - reduced + betald c Betaine aldehyde | cytosol | 1.1.1.1 | NP_215211 or NP_215795 | -
betald c+h2o c+nad c→glyb c+2.0h c+nadh c | nad c Nicotinamide adenine dinucleotide + betald c Betaine aldehyde + h2o c H2O H2O -> 2 h c H+ + nadh c Nicotinamide adenine dinucleotide - reduced + glyb c Glycine betaine | cytosol | 1.2.1.8 | NP_215267 or YP_177953 or NP_214972 or NP_214737 or NP_215282 or NP_214748 or NP_214661 or NP_216247 or NP_217374 | -
h c+mal L c→co2 c+lac L c | h c H+ + mal L c L-Malate -> co2 c CO2 CO2 + lac L c L-Lactate | cytosol | - | NP_216848 | -
lac L c+mqn8 c→mql8 c+pyr c | mqn8 c Menaquinone 8 + lac L c L-Lactate -> mql8 c Menaquinol 8 + pyr c Pyruvate | cytosol | 1.1.2.3 | NP_216388 or NP_215208 | -
acnam c⇌acmana c+pyr c | acnam c N-Acetylneuraminate <-> acmana c N-Acetyl-D-mannosamine + pyr c Pyruvate | cytosol | 4.1.3.3 | NP_217269 | -
h2o c+pyr c+q8 c→ac c+co2 c+q8h2 c | pyr c Pyruvate + q8 c Ubiquinone-8 + h2o c H2O H2O -> ac c Acetate + co2 c CO2 CO2 + q8h2 c Ubiquinol-8 | cytosol | - | NP_214632 or NP_216336 or YP_177917 or NP_217987 | -
akg c+ala L c⇌glu L c+pyr c | akg c 2-Oxoglutarate + ala L c L-Alanine <-> glu L c L-Glutamate + pyr c Pyruvate | cytosol | 2.6.1.2 | NP_218082 or NP_214851 or NP_215373 or NP_215694 | -
acorn c+glu L c⇌acglu c+orn L c | glu L c L-Glutamate + acorn c N2-Acetyl-L-ornithine <-> acglu c N-Acetyl-L-glutamate + orn__L_c_L Ornithine C5H13N2O2 | cytosol | 2.3.1.35 | NP_216169 | -
acglu c+atp c→acg5p c+adp c | acglu c N-Acetyl-L-glutamate + atp c ATP C10H12N5O13P3 -> adp c ADP C10H12N5O10P2 + acg5p c N-Acetyl-L-glutamyl 5-phosphate | cytosol | 2.7.2.8 | NP_216170 | -
cbp c+orn L c⇌citr L c+h c+pi c | orn__L_c_L Ornithine C5H13N2O2 + cbp c Carbamoyl phosphate <-> pi c Phosphate + h c H+ + citr L c L-Citrulline | cytosol | 2.1.3.3 | NP_216172 | -
asp L c+atp c+citr L c→amp c+argsuc c+h c+ppi c | citr L c L-Citrulline + asp L c L-Aspartate + atp c ATP C10H12N5O13P3 -> amp c AMP C10H12N5O7P + argsuc c N(omega)-(L-Arginino)succinate + h c H+ + ppi c Diphosphate | cytosol | 6.3.4.5 | NP_216174 | -
argsuc c⇌arg L c+fum c | argsuc c N(omega)-(L-Arginino)succinate <-> arg L c L-Arginine + fum c Fumarate | cytosol | 4.3.2.1 | NP_216175 | -
arg L c+h2o c→citr L c+h c+nh3 c | arg L c L-Arginine + h2o c H2O H2O -> h c H+ + citr L c L-Citrulline + nh3 c Ammonia | cytosol | - | NP_215517 | -
cbp c+orn c⇌citr L c+h c+pi c | orn c Ornithine + cbp c Carbamoyl phosphate <-> pi c Phosphate + h c H+ + citr L c L-Citrulline | cytosol | 2.1.3.3 | NP_216172 | -
h c+nadph c+t3c11vaceACP c→nadp c+octeACP c | h c H+ + nadph c Nicotinamide adenine dinucleotide phosphate - reduced + t3c11vaceACP c Trans-3-cis-11-vacceoyl-[acyl-carrier protein] -> nadp c Nicotinamide adenine dinucleotide phosphate + octeACP c Cis-octadec-11-enoyl-[acyl-carrier protein] (n-C18:1) | cytosol | 1.3.1.10 | NP_216000 | -
2.0atp c+h c→ap4a c+ppi c | h c H+ + 2 atp c ATP C10H12N5O13P3 -> ppi c Diphosphate + ap4a c P1,P4-Bis(5'-adenosyl) tetraphosphate | cytosol | - | NP_218115 | -
csn c+h c+h2o c→nh4 c+ura c | h c H+ + csn c Cytosine + h2o c H2O H2O -> ura c Uracil + nh4 c Ammonium | cytosol | 3.5.4.1 | NP_218269 | -
h c+h2mb4p c+nadh c→h2o c+ipdp c+nad c | h c H+ + nadh c Nicotinamide adenine dinucleotide - reduced + h2mb4p c 1-hydroxy-2-methyl-2-(E)-butenyl 4-diphosphate -> nad c Nicotinamide adenine dinucleotide + ipdp c Isopentenyl diphosphate + h2o c H2O H2O | cytosol | 1.17.1.2 | YP_177967 or YP_177788 | -
frdp c+8.0ipdp c→8.0ppi c+udcpdp c | frdp c Farnesyl diphosphate + 8 ipdp c Isopentenyl diphosphate -> 8 ppi c Diphosphate + udcpdp c Undecaprenyl diphosphate | cytosol | 2.5.1.31 | (NP_215602 and NP_215504 and NP_216877 and NP_215076) or NP_216877 | -
h2o c+udcpdp c→h c+pi c+udcpp c | udcpdp c Undecaprenyl diphosphate + h2o c H2O H2O -> pi c Phosphate + h c H+ + udcpp c Undecaprenyl phosphate | cytosol | - | NP_216652 | -
akg c+h c+ichor c→2shchc c+co2 c+pyr c | akg c 2-Oxoglutarate + h c H+ + ichor c Isochorismate -> co2 c CO2 CO2 + 2shchc c 2-Succinyl-6-hydroxy-2,4-cyclohexadiene-1-carboxylate + pyr c Pyruvate | cytosol | 4.1.1.71, 4.2.99.20, 2.2.1.9, 2.5.1.64 | NP_215069 | -
2obut c+h c+pyr c→2ahbut c+co2 c | h c H+ + 2obut c 2-Oxobutanoate + pyr c Pyruvate -> co2 c CO2 CO2 + 2ahbut c (S)-2-Aceto-2-hydroxybutanoate | cytosol | 2.2.1.6 | (NP_214632 and NP_216336 and YP_177917 and NP_217987 and NP_217518) or NP_217987 | -
h c+2.0pyr c→alac S c+co2 c | h c H+ + 2 pyr c Pyruvate -> co2 c CO2 CO2 + alac S c (S)-2-Acetolactate | cytosol | 2.2.1.6 | (NP_214632 and NP_216336 and YP_177917 and NP_217987 and NP_217518) or NP_217987 or NP_217518 | -
coa c+nad c+pyr c→accoa c+co2 c+nadh c | nad c Nicotinamide adenine dinucleotide + pyr c Pyruvate + coa c Coenzyme A -> accoa c Acetyl-CoA + nadh c Nicotinamide adenine dinucleotide - reduced + co2 c CO2 CO2 | cytosol | 1.2.4.1, 1.2.1.51, 1.8.1.4, 2.3.1.12 | NP_217229 and NP_217820 and YP_177756 and NP_216731 and NP_216757 and YP_177910 and NP_214976 | -
accoa c+gam1p c→acgam1p c+coa c+h c | accoa c Acetyl-CoA + gam1p c D-Glucosamine 1-phosphate -> h c H+ + acgam1p c N-Acetyl-D-glucosamine 1-phosphate + coa c Coenzyme A | cytosol | 2.3.1.4, 2.3.1.157 | NP_215534 | -
atp c+coa c+ppa c→adp c+pi c+ppcoa c | ppa c Propionate (n-C3:0) + atp c ATP C10H12N5O13P3 + coa c Coenzyme A -> pi c Phosphate + adp c ADP C10H12N5O10P2 + ppcoa c Propanoyl-CoA | cytosol | 6.2.1.13 | NP_214680 or NP_218184 or NP_214784 | -
atp c+coa c+succ c⇌adp c+pi c+succoa c | succ c Succinate + atp c ATP C10H12N5O13P3 + coa c Coenzyme A <-> pi c Phosphate + adp c ADP C10H12N5O10P2 + succoa c Succinyl-CoA | cytosol | 6.2.1.5 | NP_215466 and NP_215467 | -
pep c+skm5p c⇌3psme c+pi c | skm5p c Shikimate 5-phosphate + pep c Phosphoenolpyruvate <-> pi c Phosphate + 3psme c 5-O-(1-Carboxyvinyl)-3-phosphoshikimate | cytosol | 2.5.1.19 | NP_217744 | -
3psme c→chor c+pi c | 3psme c 5-O-(1-Carboxyvinyl)-3-phosphoshikimate -> pi c Phosphate + chor c Chorismate | cytosol | 4.2.3.5 | NP_217056 | -
chor c+gln L c→anth c+glu L c+h c+pyr c | chor c Chorismate + gln L c L-Glutamine -> anth c Anthranilate + h c H+ + glu L c L-Glutamate + pyr c Pyruvate | cytosol | 4.1.3.27 | YP_177615 and NP_216125 | -
anth c+prpp c→ppi c+pran c | anth c Anthranilate + prpp c 5-Phospho-alpha-D-ribose 1-diphosphate -> pran c N-(5-Phospho-D-ribosyl)anthranilate + ppi c Diphosphate | cytosol | 2.4.2.18 | NP_216708 | -
akg c+trp L c⇌glu L c+indpyr c | akg c 2-Oxoglutarate + trp L c L-Tryptophan <-> indpyr c Indolepyruvate C11H8NO3 + glu L c L-Glutamate | cytosol | 2.6.1.27 | NP_218082 or NP_214851 or NP_214589 or NP_215373 or NP_215694 | -
akg c+sl26da c⇌glu L c+sl2a6o c | akg c 2-Oxoglutarate + sl26da c N-Succinyl-LL-2,6-diaminoheptanedioate <-> glu L c L-Glutamate + sl2a6o c N-Succinyl-2-L-amino-6-oxoheptanedioate | cytosol | 2.6.1.17 | NP_216171 or NP_217105 | -
akg c+val L c⇌3mob c+glu L c | akg c 2-Oxoglutarate + val L c L-Valine <-> 3mob c 3-Methyl-2-oxobutanoate + glu L c L-Glutamate | cytosol | 2.6.1.6, 2.6.1.42 | NP_216726 | -
atp c+glu L c→adp c+glu5p c | glu L c L-Glutamate + atp c ATP C10H12N5O13P3 -> adp c ADP C10H12N5O10P2 + glu5p c L-Glutamate 5-phosphate | cytosol | 2.7.2.11 | NP_216955 | -
glu5p c+h c+nadph c→glu5sa c+nadp c+pi c | glu5p c L-Glutamate 5-phosphate + h c H+ + nadph c Nicotinamide adenine dinucleotide phosphate - reduced -> pi c Phosphate + nadp c Nicotinamide adenine dinucleotide phosphate + glu5sa c L-Glutamate 5-semialdehyde | cytosol | 1.2.1.41 | NP_216943 | -
2.0ala D c+atp c⇌adp c+alaala c+h c+pi c | 2 ala D c D-Alanine + atp c ATP C10H12N5O13P3 <-> pi c Phosphate + adp c ADP C10H12N5O10P2 + h c H+ + alaala c D-Alanyl-D-alanine | cytosol | 6.3.2.4 | NP_217497 | -
alaala c+atp c+ugmd c→adp c+h c+pi c+ugmda c | alaala c D-Alanyl-D-alanine + ugmd c UDP-N-acetylmuramoyl-L-alanyl-D-gamma-glutamyl-meso-2,6-diaminopimelate + atp c ATP C10H12N5O13P3 -> pi c Phosphate + adp c ADP C10H12N5O10P2 + h c H+ + ugmda c UDP-N-acetylmuramoyl-L-alanyl-D-glutamyl-meso-2,6-diaminopimeloyl-D-alanyl-D-alanine | cytosol | 6.3.2.10 | NP_216673 | -
h c+nadh c+2theacp c→nad c+hexacp c | h c H+ + nadh c Nicotinamide adenine dinucleotide - reduced + 2theacp c Trans Hex 2 enoyl acp -> hexacp c Hexanoyl acyl carrier protein + nad c Nicotinamide adenine dinucleotide | cytosol | - | NP_216000 | -
3oocoa c+h c+nadh c⇌3hocoa c+nad c | h c H+ + nadh c Nicotinamide adenine dinucleotide - reduced + 3oocoa c 3-Oxooctanoyl-CoA <-> nad c Nicotinamide adenine dinucleotide + 3hocoa c (S)-3-Hydroxyoctanoyl-CoA | cytosol | 1.1.1.211, 1.1.1.35 | NP_215375 | -
3hocoa c⇌h2o c+oc2coa c | 3hocoa c (S)-3-Hydroxyoctanoyl-CoA <-> oc2coa c Trans-Oct-2-enoyl-CoA + h2o c H2O H2O | cytosol | 4.2.1.17, 4.2.1.74 | NP_215375 | -
3hocoa c+nad c→3oocoa c+h c+nadh c | nad c Nicotinamide adenine dinucleotide + 3hocoa c (S)-3-Hydroxyoctanoyl-CoA -> h c H+ + nadh c Nicotinamide adenine dinucleotide - reduced + 3oocoa c 3-Oxooctanoyl-CoA | cytosol | 1.1.1.211, 1.1.1.35 | NP_215375 | -
accoa c+hxcoa c⇌3oocoa c+coa c | accoa c Acetyl-CoA + hxcoa c Hexanoyl-CoA (n-C6:0CoA) <-> 3oocoa c 3-Oxooctanoyl-CoA + coa c Coenzyme A | cytosol | 2.3.1.9 | NP_218073 or NP_218063 or NP_215374 or NP_215839 or NP_214757 or NP_215590 | -
atp c+coa c+sucbz c→amp c+ppi c+sbzcoa c | sucbz c O-Succinylbenzoate + atp c ATP C10H12N5O13P3 + coa c Coenzyme A -> amp c AMP C10H12N5O7P + sbzcoa c O-Succinylbenzoyl-CoA + ppi c Diphosphate | cytosol | 6.2.1.26 | NP_214633 or NP_215574 or NP_214728 or NP_218078 or NP_214680 or NP_214613 or NP_215943 or NP_217605 | -
sbzcoa c→coa c+dhna c | sbzcoa c O-Succinylbenzoyl-CoA -> dhna c 1,4-Dihydroxy-2-naphthoate + coa c Coenzyme A | cytosol | 4.1.3.36 | NP_215988 or NP_215420 or NP_215586 or NP_215658 or NP_215062 or NP_215657 or NP_218033 | -
coa c+oxadpcoa c→accoa c+succoa c | oxadpcoa c 3-Oxoadipyl-CoA + coa c Coenzyme A -> accoa c Acetyl-CoA + succoa c Succinyl-CoA | cytosol | 2.3.1.16, 2.3.1.174 | NP_218073 or NP_218063 or NP_215374 or NP_215839 or NP_214757 or NP_215590 | -
accoa c+glx c+h2o c→coa c+h c+mal L c | accoa c Acetyl-CoA + glx c Glyoxylate + h2o c H2O H2O -> h c H+ + mal L c L-Malate + coa c Coenzyme A | cytosol | 2.3.3.9 | NP_216353 | -
atp c+coa c+ctbt c→adp c+ctbtcoa c+pi c | ctbt c Crotonobetaine + atp c ATP C10H12N5O13P3 + coa c Coenzyme A -> ctbtcoa c Crotonobetainyl-CoA + pi c Phosphate + adp c ADP C10H12N5O10P2 | cytosol | - | NP_216900 or NP_214633 or NP_215574 or NP_214728 or NP_215065 or NP_218078 or NP_214784 or NP_217021 or NP_217605 | -
pi c+pyrin c⇌r1p c+pyrimid c | pi c Phosphate + pyrin c Pyrimidine nucleoside <-> r1p c Alpha-D-Ribose 1-phosphate + pyrimid c Pyrimidine | cytosol | - | NP_217831 | -
csn c+r1p c→cytd c+pi c | csn c Cytosine + r1p c Alpha-D-Ribose 1-phosphate -> pi c Phosphate + cytd c Cytidine | cytosol | 2.4.2.2 | NP_217831 | -
cytd c+h2o c→csn c+rib D c | cytd c Cytidine + h2o c H2O H2O -> rib D c D-Ribose + csn c Cytosine | cytosol | 3.2.2.3, 3.2.2.8 | NP_217910 | -